One subsystem of BL7 (wtscott31/megasphaera-mjr8396c-gem), a genome-scale metabolic model of an organism or community that the file does not name: 6 reactions and 4 genes.

1. ATP:shikimate 3-phosphotransferase, EC 2.7.1.71
   ATP + Shikimate -> H+ + ADP + 3-phosphoshikimate  (cytosol)

2. Phosphoenolpyruvate:3-phosphoshikimate 5-O-(1-carboxyvinyl)-transferase, EC 2.5.1.19
   Phosphoenolpyruvate + 3-phosphoshikimate <-> Phosphate + 5-O--1-Carboxyvinyl-3-phosphoshikimate  (cytosol)
   Genes: APHX01000017_1_11

3. 5-O-(1-Carboxyvinyl)-3-phosphoshikimate phosphate-lyase (chorismate-forming), EC 4.2.3.5
   5-O--1-Carboxyvinyl-3-phosphoshikimate -> Phosphate + Chorismate  (cytosol)
   Genes: APHX01000017_1_10

4. Shikimate:NADP+ 3-oxidoreductase, EC 1.1.1.25
   NADP + Shikimate <-> H+ + NADPH + 3-Dehydroshikimate  (cytosol)
   Genes: APHX01000017_1_8

5. Shikimate:NADP+ 5-oxidoreductase, EC 1.1.1.25
   NADP + Shikimate <-> H+ + NADPH + 5-Dehydroshikimate  (cytosol)
   Genes: APHX01000017_1_8

6. 3-Dehydroquinate hydro-lyase, EC 4.2.1.10
   5-Dehydroquinate -> H2O + 3-Dehydroshikimate  (cytosol)
   Genes: APHX01000017_1_6

Subsystem: chorismate biosynthesis from 3-dehydroquinate